Terpenoid backbone biosynthesis in Listeria monocytogenes SLCC 7179
Subsystem of AGORA 1.03 Listeria monocytogenes SLCC 7179, a genome-scale metabolic model of Listeria monocytogenes SLCC 7179. It holds 15 reactions and 12 genes.

1. 1-deoxy-D-xylulose 5-phosphate synthase (DXPS), EC 2.2.1.7
   Glyceraldehyde 3-phosphate + H+ + pyruvate => CO2 + 1-deoxy-D-xylulose 5-phosphate  (cytosol)
   Genes: 879090.7.peg.1339

2. 1-deoxy-D-xylulose reductoisomerase, reversible (DXPRIr)
   1-deoxy-D-xylulose 5-phosphate + H+ + NADPH <=> 2-C-methyl-D-erythritol 4-phosphate + NADP+  (cytosol)
   Genes: 879090.7.peg.1291

3. 2-C-methyl-D-erythritol 4-phosphate cytidylyltransferase (MEPCT), EC 2.7.7.60
   2-C-methyl-D-erythritol 4-phosphate + CTP + H+ => 4-(cytidine 5-diphospho)-2-C-methyl-D-erythritol + Diphosphate  (cytosol)
   Genes: 879090.7.peg.235

4. 4-(cytidine 5-diphospho)-2-C-methyl-D-erythritol kinase (CDPMEK), EC 2.7.1.148
   4-(cytidine 5-diphospho)-2-C-methyl-D-erythritol + ATP => 2-phospho-4-(cytidine 5-diphospho)-2-C-methyl-D-erythritol + ADP + H+  (cytosol)
   Genes: 879090.7.peg.188

5. 2-C-methyl-D-erythritol 2,4-cyclodiphosphate synthase (MECDPS), EC 4.6.1.12
   2-phospho-4-(cytidine 5-diphospho)-2-C-methyl-D-erythritol => 2-C-methyl-D-erythritol 2,4-cyclodiphosphate + CMP  (cytosol)
   Genes: 879090.7.peg.236

6. 2C-methyl-D-erythritol 2,4 cyclodiphosphate dehydratase (MECDPDH2)
   2-C-methyl-D-erythritol 2,4-cyclodiphosphate + NADH => 1-hydroxy-2-methyl-2-(E)-butenyl 4-diphosphate + H2O + NAD+  (cytosol)
   Genes: 879090.7.peg.1415

7. 1-hydroxy-2-methyl-2-(E)-butenyl 4-diphosphate reductase (dmpp) (DMPPS), EC 1.17.1.2
   1-hydroxy-2-methyl-2-(E)-butenyl 4-diphosphate + H+ + NADH => Dimethylallyl diphosphate + H2O + NAD+  (cytosol)
   Genes: 879090.7.peg.1425

8. 4-hydroxy-3-methylbut-2-enyl diphosphate reductase (NADP), reversible (DMPPS2r)
   1-hydroxy-2-methyl-2-(E)-butenyl 4-diphosphate + H+ + NADPH <=> Dimethylallyl diphosphate + H2O + NADP+  (cytosol)
   Genes: 879090.7.peg.1425

9. 1-hydroxy-2-methyl-2-(E)-butenyl 4-diphosphate reductase (ipdp) (IPDPS), EC 1.17.1.2
   1-hydroxy-2-methyl-2-(E)-butenyl 4-diphosphate + H+ + NADH => H2O + Isopentenyl diphosphate + NAD+  (cytosol)
   Genes: 879090.7.peg.1425

10. geranylgeranyltranstransferase (GGTT), EC 2.5.1.81
   2-trans,6-trans,10-trans-geranylgeranyl diphosphate(3-) + Isopentenyl diphosphate => all-trans-Pentaprenyl diphosphate + Diphosphate  (cytosol)
   Genes: (879090.7.peg.2624 or 879090.7.peg.1908) or (879090.7.peg.1906 or 879090.7.peg.2625)

11. trans-pentaprenyltranstransferase (PPTT), EC 2.5.1.-
   Isopentenyl diphosphate + all-trans-Pentaprenyl diphosphate => all-trans-Hexaprenyl diphosphate + Diphosphate  (cytosol)
   Genes: (879090.7.peg.2624 or 879090.7.peg.1908) or (879090.7.peg.1906 or 879090.7.peg.2625)

12. trans-hexaprenyltranstransferase (HEXTT), EC 2.5.1.-
   all-trans-Hexaprenyl diphosphate + Isopentenyl diphosphate => all-trans-Heptaprenyl diphosphate + Diphosphate  (cytosol)
   Genes: (879090.7.peg.1906 or 879090.7.peg.2625) and (879090.7.peg.2624 or 879090.7.peg.1908)

13. all-trans-Heptaprenyltransferase (HETT)
   all-trans-Heptaprenyl diphosphate + Isopentenyl diphosphate => all-trans-Octaprenyl diphosphate + Diphosphate  (cytosol)

14. di-trans,poly-cis-Decaprenyl-diphosphate:isopentenyl-diphosphate (IPDPUPT)
   7 Isopentenyl diphosphate + trans,trans,cis-Geranylgeranyl diphosphate => 7 Diphosphate + Undecaprenyl diphosphate  (cytosol)
   Genes: 879090.7.peg.1289

15. isopentenyl-diphosphateNAD(P)+ oxidoreductase (IPDPS2)
   1-hydroxy-2-methyl-2-(E)-butenyl 4-diphosphate + H+ + NADPH => H2O + Isopentenyl diphosphate + NADP+  (cytosol)
   Genes: 879090.7.peg.1425

Genes: 879090.7.peg.188, 879090.7.peg.1425, 879090.7.peg.1291, 879090.7.peg.1339, 879090.7.peg.2624, 879090.7.peg.1908, 879090.7.peg.1906, 879090.7.peg.2625, 879090.7.peg.1289, 879090.7.peg.1415, 879090.7.peg.236, 879090.7.peg.235